AGORA2 Helicobacter pylori Hp H 24, a genome-scale metabolic model of Helicobacter pylori Hp H 24: subsystems with one or two reactions
Reactions are grouped by the subsystem they have in other AGORA2 strains.

Ascorbate and aldarate metabolism
1. 2-Dehydro-3-deoxy-L-arabinonate hydro-lyase (2DDPENTHL), EC 4.2.1.43
   2-Dehydro-3-deoxy-L-pentonate -> 2,5-Dioxopentanoate + Water  (cytoplasm)
   Genes: WP_000659892.1 or DV44_RS03550
2. L-Gulono-1,4-lactone lactonohydrolase (LGCN14LACH)
   L-gulono-1,4-lactone + Water <-> L-gulonate + proton  (cytoplasm)
   Genes: WP_000174026.1

Benzoate degradation
1. 4-oxalocrotonate tautomerase (2HMCOXT), EC 5.3.2.6
   2-Hydroxymuconate <-> 4-Oxalocrotonate  (cytoplasm)
   Genes: DV44_RS08155

Butanoate metabolism
1. 2-hydroxyglutarate dehydrogenase (2HYDOGDH), EC 1.1.99.2
   2-Oxoglutarate + proton + Nicotinamide adenine dinucleotide - reduced <-> 2-hydroxyglutarate + Nicotinamide adenine dinucleotide  (cytoplasm)
   Genes: WP_000285086.1 or DV44_RS03815

Zeatin biosynthesis
1. 2-Isopentenyl-diphosphate:ATP delta2-isopentenyltransferase (2IPDPIPT)
   ATP + Dimethylallyl diphosphate + proton <-> Isopentenyladenosine-5-triphosphate + Diphosphate  (cytoplasm)
   Genes: WP_000636105.1 or DV44_RS09460
2. 2-Isopentenyl-diphosphate:ADP delta2-isopentenyltransferase (IPDPIPT)
   ADP + Dimethylallyl diphosphate + proton <-> Isopnetenyladenosine-5-diphosphate + Diphosphate  (cytoplasm)
   Genes: DV44_RS09460 or WP_000636105.1

Carbon fixation pathways in prokaryotes
1. 3-Hydroxypropionyl-CoA hydro-lyase (3HPCOAHL)
   3-hydroxypropanoyl-CoA(4-) <-> Water + acryloyl-CoA(4-)  (cytoplasm)
   Genes: DV44_RS05785 or WP_001124019.1

Aminobenzoate degradation
1. 4 hydroxybenzoate carboxy lyase phenol forming (4HBZCL)
   4-hydroxybenzoate + proton <-> Carbon dioxide + Phenol  (cytoplasm)
   Genes: WP_000226171.1
2. Acylamide aminohydrolase (BZAMAH), EC 3.5.1.4
   Benzamide + Water -> benzoate + Ammonium  (cytoplasm)
   Genes: DV44_RS04765

Plant polysaccharide degradation
1. UDP-apiose:apigenin 7-O-beta-D-glucoside 2-O-beta-D-apiofuranosyltransferase (ABGAFT)
   Apigenin 7-O-beta-D-glucoside + UDP-apiose <-> Apigenin 7-O-[beta-D-apiosyl-(1->2)-beta-D-glucoside] + proton + UDP  (cytoplasm)
   Genes: DV44_RS04700

Steroid metabolism
1. Acetyl-CoA:cortisol O-acetyltransferase (ACCOACORAT)
   Acetyl-CoA + cortisol <-> Coenzyme A + Hydrocortisone acetate  (cytoplasm)
   Genes: WP_000886309.1

Nucleotide salvage pathway
1. Adenine Phosphoribosyltransferase (ADPT), EC 2.4.2.7, 2.4.2.8
   Adenine + 5-Phospho-alpha-D-ribose 1-diphosphate -> AMP + Diphosphate  (cytoplasm)
   Genes: DV44_RS06445 or WP_001006098.1
2. Guanine Phosphoribosyltransferase (GUAPRT), EC 2.4.2.22, 2.4.2.7, 2.4.2.8
   Guanine + 5-Phospho-alpha-D-ribose 1-diphosphate -> GMP + Diphosphate  (cytoplasm)
   Genes: DV44_RS07235

Atrazine degradation
1. biuret amidohydrolase (BUAMDH)
   Biuret + Water <-> Allophanate + Ammonium  (cytoplasm)
   Genes: WP_001185853.1 or DV44_RS07515
2. Biuret amidohydrolase (BURTADH)
   Biuret + Water + proton <-> Carbon dioxide + Ammonium + Urea  (cytoplasm)
   Genes: DV44_RS07515 or WP_001185853.1

Transport, extracellular
1. Benzamide diffusion extracellular to periplasm (BZAMtex)
   Benzamide [extracellular] <-> Benzamide [periplasm]

C5-branched dibasic acid metabolism
1. (3S)-citryl-CoA oxaloacetate-lyase (acetyl-CoA-forming) (CCOAOAAL)
   (3S)-Citryl-CoA <-> Acetyl-CoA + proton + Oxaloacetate  (cytoplasm)
   Genes: WP_000208866.1 or DV44_RS04760

Oxidative phosphorylation
1. Cytochrome c peroxidase (CCP), EC 1.11.1.5
   2 Ferrocytochrome C + Hydrogen peroxide + 2 proton -> 2 Ferricytochrome c + 2 Water  (cytoplasm)
   Genes: WP_000881264.1
2. Inorganic Diphosphatase (PPA), EC 3.6.1.1
   Water + Diphosphate -> proton + 2 hydrogenphosphate  (cytoplasm)
   Genes: DV44_RS06685 or WP_001047386.1

Squalene and cholesterol synthesis
1. Diphosphomevalonate Decarboxylase, Cytosol (DPMVDc)
   (R)-5-Diphosphomevalonate + ATP -> ADP + Carbon dioxide + Isopentenyl diphosphate + hydrogenphosphate  (cytoplasm)
   Genes: WP_001879169.1
2. (2E,6E)-farnesyl-diphosphate diphosphate-lyase(alpha-farnesene-forming) (FDPDPL)
   Farnesyl diphosphate <-> alpha-Farnesene + Diphosphate  (cytoplasm)
   Genes: DV44_RS06910 or WP_001094018.1

tRNA Charging
1. glutamyl-tRNA reductase (GLUTRR), EC 1.2.1.70
   L-Glutamyl-tRNA(Glu) + proton + Nicotinamide adenine dinucleotide phosphate - reduced -> L-Glutamate 1-semialdehyde + Nicotinamide adenine dinucleotide phosphate + tRNA (Glu)  (cytoplasm)
   Genes: DV44_RS04485 or WP_000418394.1
2. Glutamyl-tRNA synthetase (GLUTRS), EC 6.1.1.17
   ATP + L-glutamate + tRNA (Glu) -> AMP + L-Glutamyl-tRNA(Glu) + Diphosphate  (cytoplasm)
   Genes: DV44_RS05535

Glyoxylate and dicarboxylate metabolism
1. Glycolate oxidase (GLYCTO1), EC 1.1.3.15
   glycolate + O2 -> glyoxylate + Hydrogen peroxide  (cytoplasm)
   Genes: DV44_RS05705
2. (S)-2-Hydroxy-acid:oxygen 2-oxidoreductase (HAOR)
   O2 + (S)-2-Hydroxy acid <-> 2-Oxocarboxylate + Hydrogen peroxide  (cytoplasm)
   Genes: DV44_RS05705

Geraniol degradation
1. geranial:NAD+ oxidoreductase (GRNLOR)
   Water + Nicotinamide adenine dinucleotide + trans-Citral <-> Geranic acid + 2 proton + Nicotinamide adenine dinucleotide - reduced  (cytoplasm)
   Genes: WP_000860875.1 or DV44_RS09230

Sphingolipid metabolism
1. Sphingomyelin Phosphodiesterase (HMR_0795), EC 3.1.4.12
   Water + sphingomyelin betaine -> choline phosphate(1-) + N-acylsphingosine + proton  (cytoplasm)
   Genes: DV44_RS03855 or WP_000733546.1

Selenoamino acid metabolism
1. Cystathionine Gamma-Lyase (HMR_7137), EC 4.4.1.1
   Water + selenomethionine <-> 2-Oxobutanoate + Methaneselenol + Ammonium  (cytoplasm)
   Genes: 992039.3.304.peg
2. Selanocystathionine Beta-Synthase (SELCYSTS), EC 4.2.1.22
   Selenohomocysteine + L-serine -> Water + Selenocystathionine  (cytoplasm)
   Genes: DV44_RS03870

Histidine metabolism
1. iad[c] amidohydrolase (INHINDH), EC 3.5.1.4
   Water + Indole-3-acetamide -> indole-3-acetate + Ammonium  (cytoplasm)
   Genes: DV44_RS04765
2. Imidazolonepropionase (IZPN), EC 3.5.2.7
   4-Imidazolone-5-propanoate + Water -> N-Formimidoyl-L-glutamate + proton  (cytoplasm)
   Genes: DV44_RS02950 or WP_000604480.1

Taurine and hypotaurine metabolism
1. 3-Sulfoalanine Carboxy-Lyase (LCYSTCBOXL), EC 4.1.1.15, 4.1.1.29
   L-cysteate(1-) + proton -> Carbon dioxide + Taurine  (cytoplasm)
   Genes: WP_001158533.1 or DV44_RS06155
2. L-arginine:taurine amidinotransferase (TAUAT)
   L-arginine + Taurine <-> Ornithine + Taurocyamine  (cytoplasm)
   Genes: WP_001155081.1 or DV44_RS02710

Histone phosphorylation
1. [Protein]-L-serine epimerase (LSERE)
   Protein serine <-> [Protein]-D-serine  (cytoplasm)
   Genes: WP_000690370.1 or DV44_RS06335
2. ATP:protein-L-histidine N(pi)-phosphotransferase (PHPT)
   ATP + Protein histidine -> ADP + proton + Protein N-pros-phosphohistidine  (cytoplasm)
   Genes: DV44_RS08065 or WP_000404801.1

Limonene and pinene degradation
1. cis-2-Methyl-5-isopropylhexa-2,5-dienal dehydrogenase (MIPHDDH)
   cis-2-Methyl-5-isopropylhexa-2,5-dienal + Water + Nicotinamide adenine dinucleotide <-> cis-2-Methyl-5-isopropylhexa-2,5-dienoic acid + 2 proton + Nicotinamide adenine dinucleotide - reduced  (cytoplasm)
   Genes: WP_000860875.1 or DV44_RS09230
2. trans-2-Methyl-5-isopropylhexa-2,5-dienal dehydrogenase (TMIPHDH)
   Water + Nicotinamide adenine dinucleotide + trans-2-Methyl-5-isopropylhexa-2,5-dienal <-> 2 proton + Nicotinamide adenine dinucleotide - reduced + trans-2-Methyl-5-isopropylhexa-2,5-dienoic acid  (cytoplasm)
   Genes: DV44_RS09230 or WP_000860875.1

Naphthalene degradation
1. Spore photoproduct lyase (EC 4.1.99.-) (NP2MSUCCS)
   2-Methylnaphthalene + Fumarate -> Naphthyl-2-methyl-succinic acid  (cytoplasm)
   Genes: WP_000603412.1

Cyanoamino acid metabolism
1. (Z)-phenylacetaldehyde-oxime hydro-lyase (PACALDOHL)
   (Z)-Phenylacetaldehyde oxime <-> Benzyl cyanide + Water  (cytoplasm)
   Genes: WP_000918012.1 or DV44_RS08235

Starch and sucrose metabolism
1. Sucrose:sucrose 1F-beta-D-fructosyltransferase (S1FBFRCTSLT)
   2 Sucrose <-> 1F-beta-D-Fructosylsucrose + D-glucose  (cytoplasm)
   Genes: WP_000559397.1

Isoquinoline alkaloid biosynthesis
1. S-Adenosyl-L-methionine:unsaturated-phospholipid methyltransferase (SALMMT)
   S-Adenosyl-L-methionine + Phospholipid olefinic fatty acid <-> S-Adenosyl-L-homocysteine + proton + Phospholipid methylene fatty acid  (cytoplasm)
   Genes: DV44_RS02650

Others
1. Peptide-methionine thioredoxin-disulfide S-oxidoreductase (TRDOXOX)
   Water + Peptide-L-methionine + Oxidized thioredoxin <-> Peptide-L-methionine (R)-S-oxide + Reduced thioredoxin  (cytoplasm)
   Genes: WP_000699030.1 or DV44_RS04410

Unassigned
1. Isocitrate:NADP+ Oxidoreductase (Decarboxylating) Ec:1.1.1.42 (r0422)
   Isocitrate + Nicotinamide adenine dinucleotide phosphate <-> oxalatosuccinate(3-) + proton + Nicotinamide adenine dinucleotide phosphate - reduced  (cytoplasm)
   Genes: DV44_RS03470
2. Oxalosuccinate:NADP+ Oxidoreductase (Decarboxylating) Ec:1.1.1.42 (r0082)
   oxalatosuccinate(3-) + proton -> 2-Oxoglutarate + Carbon dioxide  (cytoplasm)
   Genes: DV44_RS03470

CoA catabolism
1. ATP:Pantothenate 4-Phosphotransferase (r0679), EC 2.7.1.33
   N-[(R)-pantothenoyl]-L-cysteinate + ATP <-> N-((R)-4-Phosphopantothenoyl)-L-cysteine + ADP + proton  (cytoplasm)
   Genes: WP_033590622.1

Bile acid synthesis
1. Alcohol Dehydrogenase Bile Acid Biosynthesis (r0739)
   Nicotinamide adenine dinucleotide + 5beta-cholestane-3alpha,7alpha,26-triol <-> proton + Nicotinamide adenine dinucleotide - reduced + 3alpha,7alpha-dihydroxy-5beta-cholestan-26-al  (cytoplasm)
   Genes: DV44_RS05765 or DV44_RS02960